Aminoacyl-tRNA biosynthesis in Aliarcobacter butzleri RM4018
Subsystem of 367737.6 (emmamglass/PATHGENN), a genome-scale metabolic model of Aliarcobacter butzleri RM4018. It holds 19 reactions and 28 genes.
The model file names no subsystems; reactions are grouped by the subsystem or pathway that their identifiers have in BiGG, VMH, KEGG or MetaCyc, so a group may be only a fragment of its pathway.
The model names genes by KEGG entries, such as arh:AHiyo8_14170. These are probably homologs, not this organism's own genes.

reaction | equation | compartment | EC | gene rule | PMID
rxn06445_c: L-Proline:tRNA(Pro) ligase (AMP-forming) | tRNA(Pro) + L-Proline + ATP <=> L-Prolyl-tRNA(Pro) + AMP + PPi + 2 H+ | cytosol | 6.1.1.15 | arh:AHiyo8_14170 or abu:Abu_0388 or gpi:GPICK_08830 | -
rxn06446_c: L-Serine:tRNA(Ser) ligase (AMP-forming) | tRNA(Ser) + ATP + L-Serine <=> L-Seryl-tRNA(Ser) + PPi + AMP + 2 H+ | cytosol | 6.1.1.11 | abu:Abu_0345 | -
rxn30168_c: L-Leucine:tRNA(Leu) ligase (AMP-forming) | tRNA(Leu) + ATP + L-Leucine <=> L-Leucyl-tRNA + PPi + AMP + H+ | cytosol | 6.1.1.4 | abu:Abu_0402 | -
rxn30394_c: Histidyl-tRNA synthetase | tRNA(His) + ATP + L-Histidine <=> L-Histidyl-tRNA(His) + PPi + AMP + H+ | cytosol | 6.1.1.21 | abu:Abu_0965 or abu:Abu_0133 | -
rxn35213_c: Glycine:tRNA(Gly) ligase (AMP-forming) | tRNA(Gly) + ATP + Glycine <=> Glycyl-tRNA(Gly) + PPi + AMP + H+ | cytosol | 6.1.1.14 | abu:Abu_1232 or abu:Abu_1979 | -
rxn30164_c: L-Lysine:tRNALys ligase (AMP-forming) | tRNA(Lys) + ATP + L-Lysine <=> L-Lysyl-tRNA + PPi + AMP | cytosol | 6.1.1.6 | abu:Abu_0654 or ahk:NCTC10172_01115 | -
rxn30443_c: L-Tryptophan -tRNA(Trp) ligase (AMP-forming) | tRNA(Trp) + ATP + L-Tryptophan <=> L-Tryptophanyl-tRNA(Trp) + PPi + AMP + H+ | cytosol | 6.1.1.2 | abu:Abu_0327 | -
rxn30352_c: Arginyl-tRNA synthetase | L-Arginine + tRNA(Arg) + ATP <=> L-Arginyl-tRNA + PPi + AMP + H+ | cytosol | 6.1.1.19 | abu:Abu_2129 | -
rxn35534_c: L-Valine:tRNAVal ligase (AMP-forming) | tRNA(Val) + ATP + L-Valine <=> L-Valyl-tRNA(Val) + PPi + AMP + H+ | cytosol | 6.1.1.9 | abu:Abu_0581 | -
rxn30163_c: L-Phenylalanine:tRNA(Ala) ligase (AMP-forming) | tRNA(Phe) + ATP + L-Phenylalanine <=> L-Phenylalanyl-tRNA(Phe) + PPi + AMP + H+ | cytosol | 6.1.1.20 | abu:Abu_2053 or abu:Abu_2052 | -
rxn30165_c: L-Methionine:tRNAMet ligase (AMP-forming) | tRNA(Met) + ATP + L-Methionine <=> PPi + AMP + H+ + L-Methionyl-tRNA | cytosol | 6.1.1.10 | abu:Abu_1221 | -
rxn30401_c: Isoleucyl-tRNA synthetase | tRNA(Ile) + ATP + L-Isoleucine <=> L-Isoleucyl-tRNA(Ile) + PPi + AMP + H+ | cytosol | 6.1.1.5 | abu:Abu_0519 or gxl:H845_2502 | -
rxn06435_c: L-Cysteine:tRNA(Cys) ligase (AMP-forming) | tRNA(Cys) + ATP + L-Cysteine <=> L-Cysteinyl-tRNA(Cys) + PPi + AMP + H+ | cytosol | 6.1.1.16 | abu:Abu_0245 | -
rxn30167_c: L-Tyrosine:tRNA(Tyr) ligase (AMP-forming) | tRNA(Tyr) + ATP + L-Tyrosine <=> L-Tyrosyl-tRNA(Tyr) + PPi + AMP + H+ | cytosol | 6.1.1.1 | abu:Abu_0644 or mbc:MYB_02065 | -
rxn30166_c: L-Threonine:tRNA(Thr) ligase (AMP-forming) | tRNA(Thr) + ATP + L-Threonine <=> L-Threonyl-tRNA(Thr) + PPi + AMP + 2 H+ | cytosol | 6.1.1.3 | abu:Abu_0071 | -
rxn34556_c: Alanine---Trna Ligase | tRNA(Ala) + ATP + L-Alanine <=> L-Alanyl-tRNA + PPi + AMP + H+ | cytosol | 6.1.1.7 | abu:Abu_2092 | -
rxn30161_c: Aspartyl-tRNA synthetase | tRNA(Asp) + ATP + L-Aspartate <=> L-Aspartyl-tRNA(Asp) + PPi + AMP + H+ | cytosol | 6.1.1.12, 6.1.1.23 | abu:Abu_0776 | -
rxn10534_c: Glu-Trna(Gln):L-Glutamine Amido-Ligase(Adp-Forming) | Glu-tRNA(Gln) + H2O + ATP + L-Glutamine <=> Gln-tRNA(Gln) + ADP + Phosphate + L-Glutamate + H+ | cytosol | 6.3.5.7 | abu:Abu_1022 or abu:Abu_0030 or abu:Abu_0229 | -
rxn11595_c: Asp-tRNA(Asn):L-glutamine amido-ligase (ADP-forming) | Asn-tRNA(Asn) + ADP + Phosphate + L-Glutamate + 2 H+ <=> Asp-tRNA(Asn) + H2O + ATP + L-Glutamine | cytosol | 6.3.5.6 | abu:Abu_1022 or abu:Abu_0030 or abu:Abu_0229 | -